Valine, leucine and isoleucine biosynthesis in Pantoea sp. (strain At-9b)
Subsystem of Path2Models BMID000000141128, a genome-scale metabolic model of Pantoea sp. (strain At-9b). It holds 24 reactions and 33 genes.
The model assigns no subsystems; reactions are grouped by the KEGG pathway of their KEGG reaction, so a group may be only a fragment of its pathway. Arrows are two-way because the pipeline did not curate directions.

reaction | equation | compartment | EC | gene rule | PMID
MNXR15483_i: R03898 | H2O + citraconate(2-) <-> D-erythro-3-methylmalate(2-) | intracellular | 4.2.1.35 | Pat9b_0647 or Pat9b_0648 | -
MNXR14719_i: (2R,3S)-3-methylmalate:NAD+ oxidoreductase | NADH(2-) + CO(2) + 2-oxobutanoate <-> D-erythro-3-methylmalate(2-) + NAD(+) | intracellular | 1.1.1.85, 1.1.1.n5 | Pat9b_0649 | -
MNXR3132_i: 3-Isopropylmalate:NAD+ oxidoreductase | H(+) + NADH(2-) + (2S)-2-isopropyl-3-oxosuccinate(2-) <-> NAD(+) + (2R,3S)-3-isopropylmalate(2-) | intracellular | 1.1.1.85 | Pat9b_0649 or MetaCyc_GI0L_675_MONOMER | -
MNXR3133_i: 3-Isopropylmalate hydro-lyase | (2R,3S)-3-isopropylmalate(2-) <-> 2-isopropylmaleate(2-) + H2O | intracellular | 4.2.1.33 | Pat9b_0647 or Pat9b_0648 or MetaCyc_GI0L_673_MONOMER or MetaCyc_GI0L_674_MONOMER | -
MNXR3134_i: 2-Isopropylmalate hydro-lyase | (2S)-2-isopropylmalate(2-) <-> 2-isopropylmaleate(2-) + H2O | intracellular | 4.2.1.33 | Pat9b_0647 or Pat9b_0648 or MetaCyc_GI0L_673_MONOMER or MetaCyc_GI0L_674_MONOMER | -
MNXR5732_i: L-leucine:NAD+ oxidoreductase (deaminating) | H(+) + NADH(2-) + NH4(+) + 4-methyl-2-oxopentanoate <-> L-leucine zwitterion + H2O + NAD(+) | intracellular | 1.4.1.9 | Pat9b_3838 or Pat9b_4175 | -
MNXR31792_i: L-Leucine:2-oxoglutarate aminotransferase | 4-methyl-2-oxopentanoate + L-glutamate <-> L-leucine zwitterion + 2-oxoglutarate | intracellular | 2.6.1.42, 2.6.1.6, 2.6.1.67 | Pat9b_3838 or Pat9b_4175 or MetaCyc_GI0L_3933_MONOMER | -
MNXR32586_i: L-Valine:2-oxoglutarate aminotransferase | 3-methyl-2-oxobutanoate + L-glutamate <-> L-valine zwitterion + 2-oxoglutarate | intracellular | 2.6.1.42, 2.6.1.6 | Pat9b_3838 or Pat9b_4175 or Pat9b_0020 or Pat9b_2734 or MetaCyc_GI0L_3933_MONOMER | -
MNXR31743_i: L-Isoleucine:2-oxoglutarate aminotransferase | 2-oxoglutarate + L-isoleucine zwitterion <-> (S)-3-methyl-2-oxovalerate + L-glutamate | intracellular | 2.6.1.42, 2.6.1.67 | Pat9b_3838 or Pat9b_4175 or MetaCyc_GI0L_3933_MONOMER | -
MNXR1536_i: (R)-2,3-Dihydroxy-3-methylpentanoate hydro-lyase | H2O + (S)-3-methyl-2-oxovalerate <-> (2R,3R)-2,3-dihydroxy-3-methylpentanoate | intracellular | 4.2.1.9 | Pat9b_3837 or MetaCyc_GI0L_3932_MONOMER | -
MNXR15892_i: (R)-2,3-Dihydroxy-3-methylpentanoate:NADP+ oxidoreductase (isomerizing) | H(+) + (R)-3-hydroxy-3-methyl-2-oxopentanoate + NADPH <-> (2R,3R)-2,3-dihydroxy-3-methylpentanoate + NADP(+) | intracellular | 1.1.1.86 | Pat9b_3834 | -
MNXR15675_i: (R)-2,3-Dihydroxy-3-methylbutanoate:NADP+ oxidoreductase (isomerizing) | H(+) + 3-hydroxy-3-methyl-2-oxobutanoate + NADPH <-> NADP(+) + 2,3-dihydroxy-3-methylbutanoate | intracellular | 1.1.1.86 | Pat9b_3834 | -
MNXR1535_i: 2,3-Dihydroxy-3-methylbutanoate hydro-lyase | 2,3-dihydroxy-3-methylbutanoate <-> H2O + 3-methyl-2-oxobutanoate | intracellular | 4.2.1.9 | Pat9b_3837 or MetaCyc_GI0L_3932_MONOMER | -
MNXR3135_i: acetyl-CoA:3-methyl-2-oxobutanoate C-acetyltransferase (thioester-hydrolysing, carboxymethyl-forming) | H2O + acetyl-CoA(4-) + 3-methyl-2-oxobutanoate <-> H(+) + CoA + (2S)-2-isopropylmalate(2-) | intracellular | 2.3.3.13, 4.1.3.12 | Pat9b_0650 or Pat9b_1784 or MetaCyc_GI0L_676_MONOMER or MetaCyc_GI0L_1838_MONOMER | -
MNXR5342_i: L-Valine:pyruvate aminotransferase | 3-methyl-2-oxobutanoate + L-alanine zwitterion <-> L-valine zwitterion + pyruvate | intracellular | 2.6.1.66 | Pat9b_0020 or Pat9b_2734 or Pat9b_3838 or Pat9b_4175 or MetaCyc_GI0L_20_MONOMER | -
MNXR385_i: pyruvate:2-oxobutanoate acetaldehydetransferase (decarboxylating) | H(+) + 2-oxobutanoate + pyruvate <-> (S)-2-hydroxy-2-ethyl-3-oxobutanoate + CO(2) | intracellular | 2.2.1.6, 4.1.3.18 | Pat9b_0651 or Pat9b_0652 or Pat9b_3839 or Pat9b_3840 or Pat9b_4831 or MetaCyc_GI0L_677_MONOMER or MetaCyc_GI0L_3934_MONOMER or MetaCyc_GI0L_3935_MONOMER or MetaCyc_GI0L_678_MONOMER | -
MNXR15893_i: (S)-2-Aceto-2-hydroxybutanoate:NADP+ oxidoreductase (isomerizing) | (S)-2-hydroxy-2-ethyl-3-oxobutanoate <-> (R)-3-hydroxy-3-methyl-2-oxopentanoate | intracellular | 1.1.1.86, 5.4.99.3 | Pat9b_3834 | -
MNXR392_i: pyruvate:pyruvate acetaldehydetransferase (decarboxylating) | H(+) + 2 pyruvate <-> CO(2) + 2-acetyllactate | intracellular | 2.2.1.6, 4.1.3.18 | Pat9b_0651 or Pat9b_0652 or Pat9b_3839 or Pat9b_3840 or Pat9b_4831 or MetaCyc_GI0L_4989_MONOMER or MetaCyc_GI0L_677_MONOMER or MetaCyc_GI0L_3934_MONOMER or MetaCyc_GI0L_3935_MONOMER or MetaCyc_GI0L_678_MONOMER | -
MNXR6714_i: 2-Acetolactate methylmutase | 3-hydroxy-3-methyl-2-oxobutanoate <-> 2-acetyllactate | intracellular | 1.1.1.86, 5.4.99.3 | Pat9b_3834 | -
MNXR3962_i: R01652 | H(+) + (2S)-2-isopropyl-3-oxosuccinate(2-) <-> CO(2) + 4-methyl-2-oxopentanoate | intracellular | 1.1.1.85 | Pat9b_0649 | -
MNXR14818_i: L-Valine:NAD+ oxidoreductase(deaminating) | H(+) + NADH(2-) + NH4(+) + 3-methyl-2-oxobutanoate <-> L-valine zwitterion + H2O + NAD(+) | intracellular | 1.4.1.23, 1.4.1.9 | Pat9b_0020 or Pat9b_2734 or Pat9b_3838 or Pat9b_4175 | -
MNXR14982_i: L-Isoleucine:NAD+ oxidoreductase(deaminating) | H2O + L-isoleucine zwitterion + NAD(+) <-> H(+) + NADH(2-) + NH4(+) + (S)-3-methyl-2-oxovalerate | intracellular | 1.4.1.9 | Pat9b_3838 or Pat9b_4175 | -
MNXR5058_i: L-threonine ammonia-lyase (2-oxobutanoate-forming) | NH4(+) + 2-oxobutanoate <-> L-threonine zwitterion | intracellular | 4.3.1.19 | Pat9b_3836 or Pat9b_4936 or Pat9b_5640 or MetaCyc_GI0L_3931_MONOMER | -
MNXR7636_i: (R)-2-Methylmalate hydro-lyase | H2O + citraconate(2-) <-> D-citramalate(2-) | intracellular | 4.2.1.35 | Pat9b_0647 or Pat9b_0648 | -

Genes: Pat9b_3836, Pat9b_4936, Pat9b_5640, MetaCyc_GI0L_3931_MONOMER, Pat9b_3838, Pat9b_4175, Pat9b_0020, Pat9b_2734, MetaCyc_GI0L_3933_MONOMER, Pat9b_0647, Pat9b_0648, Pat9b_0649, Pat9b_3834, MetaCyc_GI0L_673_MONOMER, MetaCyc_GI0L_674_MONOMER, MetaCyc_GI0L_675_MONOMER, Pat9b_0650, Pat9b_1784, MetaCyc_GI0L_676_MONOMER, MetaCyc_GI0L_1838_MONOMER, MetaCyc_GI0L_20_MONOMER, Pat9b_3837, MetaCyc_GI0L_3932_MONOMER, Pat9b_0651, Pat9b_0652, Pat9b_3839, Pat9b_3840, Pat9b_4831, MetaCyc_GI0L_677_MONOMER, MetaCyc_GI0L_3934_MONOMER, MetaCyc_GI0L_3935_MONOMER, MetaCyc_GI0L_678_MONOMER, MetaCyc_GI0L_4989_MONOMER